Path2Models BMID000000142442: Tetracycline biosynthesis
Organism: Bacillus anthracis str. H9401
1 reaction and 6 genes.
The model assigns no subsystems; reactions are grouped by the KEGG pathway of their KEGG reaction, so a group may be only a fragment of its pathway. Arrows are two-way because the pipeline did not curate directions.

- H(+) + malonyl-CoA(5-) + ADP + phosphate ⇌ acetyl-CoA(4-) + ATP + bicarbonate in the intracellular. Acetyl-CoA:carbon-dioxide ligase (ADP-forming) (EC 6.4.1.2), encoded by H9401_2424 or H9401_2425 or H9401_4202 or H9401_4203 or H9401_4623 or H9401_4624.